Path2Models BMID000000140714: Steroid degradation
Organism: Pseudomonas syringae pv. syringae (strain B728a)
8 reactions and 4 genes.
The model assigns no subsystems; reactions are grouped by the KEGG pathway of their KEGG reaction, so a group may be only a fragment of its pathway. Arrows are two-way because the pipeline did not curate directions.

reaction | equation | compartment | EC | gene rule | PMID
4,5:9,10-diseco-3-hydroxy-5,9,17-trioxoandrosta-1(10),2-diene-4-oate hydrolase ( (2Z,4Z)-2-hydroxyhexa-2,4-dienoate-forming) | H2O + 3-Hydroxy-5,9,17-trioxo-4,5:9,10-disecoandrosta-1(10),2-dien-4-oate ⇌ H(+) + 2-Hydroxy-cis-hex-2,4-dienoate + 9,17-dioxo-1,2,3,4,10,19-hexanorandrostan-5-oate | intracellular | 3.7.1.17 | - | -
3,4-Dihydroxy-9,10-secoandrosta-1,3,5(10)-triene-9,17-dione:oxygen 4,5-oxidoreductase (decyclizing) | H(+) + 3-Hydroxy-5,9,17-trioxo-4,5:9,10-disecoandrosta-1(10),2-dien-4-oate ⇌ 3,4-dihydroxy-9,10-secoandrosta-1,3,5(10)-triene-9,17-dione + dioxygen | intracellular | 1.13.11.25 | - | -
3-hydroxy-9,10-secoandrosta-1,3,5(10)-triene-9,17-dione,FMNH2:oxygen oxidoreductase | H(+) + H2O + 3,4-dihydroxy-9,10-secoandrosta-1,3,5(10)-triene-9,17-dione + flavin mononucleotide ⇌ FMNH2 + dioxygen + 3-hydroxy-9,10-secoandrosta-1,3,5(10)-triene-9,17-dione | intracellular | 1.14.14.12 | MetaCyc_GJ94_334_MONOMER | -
R09885 | 3-hydroxy-9,10-secoandrosta-1,3,5(10)-triene-9,17-dione ⇌ 9alpha-hydroxyandrosta-1,4-diene-3,17-dione | intracellular | - | - | -
androsta-1,4-diene-3,17-dione,NADH:oxygen oxidoreductase (9alpha-hydroxylating) | H2O + 9alpha-hydroxyandrosta-1,4-diene-3,17-dione + NAD(+) ⇌ H(+) + NADH(2-) + androsta-1,4-diene-3,17-dione + dioxygen | intracellular | 1.14.13.142 | MetaCyc_GJ94_4850_MONOMER | -
androstenedione:acceptor Delta1-oxidoreductase | androstenedione + an oxidized electron acceptor ⇌ AH2 + androsta-1,4-diene-3,17-dione | intracellular | 1.3.99.4 | - | -
3-Oxo-5alpha-steroid:(acceptor) delta4-oxidoreductase | 5alpha-androstane-3,17-dione + an oxidized electron acceptor ⇌ androstenedione + AH2 | intracellular | 1.3.99.5 | MetaCyc_GJ94_2471_MONOMER | -
Testosterone:NADP+ 17-oxidoreductase | H(+) + androstenedione + NADPH ⇌ testosterone + NADP(+) | intracellular | 1.1.1.239, 1.1.1.51, 1.1.1.62, 1.1.1.63, 1.1.1.64 | MetaCyc_GJ94_124_MONOMER | -

Genes: MetaCyc_GJ94_334_MONOMER, MetaCyc_GJ94_4850_MONOMER, MetaCyc_GJ94_2471_MONOMER, MetaCyc_GJ94_124_MONOMER